Glucosinolate biosynthesis in Sulfurimonas denitrificans (strain ATCC 33889 / DSM 1251)
Subsystem of Path2Models BMID000000141216, a genome-scale metabolic model of Sulfurimonas denitrificans (strain ATCC 33889 / DSM 1251). It holds 3 reactions and 2 genes.
The model assigns no subsystems; reactions are grouped by the KEGG pathway of their KEGG reaction, so a group may be only a fragment of its pathway. Arrows are two-way because the pipeline did not curate directions.

- 3-methyl-2-oxobutanoate + L-glutamate <-> L-valine zwitterion + 2-oxoglutarate in the intracellular. L-Valine:2-oxoglutarate aminotransferase (EC 2.6.1.42, 2.6.1.6), encoded by Suden_1877 or MetaCyc_GH9P_1932_MONOMER.
- 2-oxoglutarate + L-isoleucine zwitterion <-> (S)-3-methyl-2-oxovalerate + L-glutamate in the intracellular. L-Isoleucine:2-oxoglutarate aminotransferase (EC 2.6.1.42, 2.6.1.67), encoded by Suden_1877 or MetaCyc_GH9P_1932_MONOMER.
- 4-methyl-2-oxopentanoate + L-glutamate <-> L-leucine zwitterion + 2-oxoglutarate in the intracellular. L-Leucine:2-oxoglutarate aminotransferase (EC 2.6.1.42, 2.6.1.6, 2.6.1.67), encoded by Suden_1877 or MetaCyc_GH9P_1932_MONOMER.

Genes: Suden_1877, MetaCyc_GH9P_1932_MONOMER